Folate Metabolism in an organism or community that the file does not name
Subsystem of CP073105 (sDiegoMart/coralme), a genome-scale metabolic model of an organism or community that the file does not name. It holds 9 reactions and 12 genes.
The model file names no subsystems; reactions are grouped by the subsystem or pathway that their identifiers have in BiGG, VMH, KEGG or MetaCyc, so a group may be only a fragment of its pathway.

1. Glycolaldehyde dehydrogenase (GCALDD), EC 1.2.1.21, 1.2.1.-
   H2O + Nicotinamide adenine dinucleotide + Glycolaldehyde → 2 H+ + Nicotinamide adenine dinucleotide - reduced + Glycolate  (cytosol)
   Genes: G_PA14_11810 [KCX70_18545] or G_PA14_11810 [KCX70_18545]

2. 2-amino-4-hydroxy-6-hydroxymethyldihydropteridine diphosphokinase (HPPK), EC 2.7.6.3
   ATP + 2 Amino 4 hydroxy 6 hydroxymethyl 7 8 dihydropteridine → H+ + AMP + 2 Amino 4 hydroxy 6 hydroxymethyl 7 8 dihydropteridine diphosphate  (cytosol)
   Genes: G_PA14_62570 [KCX70_17350] or G_PA14_07600 [KCX70_02700]

3. Dihydropteroate synthase (FOLD3), EC 2.5.1.15
   4-Aminobenzoate + 2 Amino 4 hydroxy 6 hydroxymethyl 7 8 dihydropteridine diphosphate → Diphosphate + Dihydropteroate  (cytosol)
   Genes: G_PA14_62850 [KCX70_17470]

4. Formyltetrahydrofolate deformylase (FTHFD), EC 3.5.1.10
   10-Formyltetrahydrofolate + H2O → H+ + Formate + 5,6,7,8-Tetrahydrofolate  (cytosol)
   Genes: G_PA14_56060 [KCX70_16910] or G_PA14_71530 [KCX70_03555]

5. Glycine Cleavage System (GLYCL), EC 1.4.4.2, 1.8.1.4, 2.1.2.10
   Nicotinamide adenine dinucleotide + Glycine + 5,6,7,8-Tetrahydrofolate → Ammonium + Nicotinamide adenine dinucleotide - reduced + CO2 + 5,10-Methylenetetrahydrofolate  (cytosol)
   Genes: G_PA14_68860 [KCX70_20910] and G_PA14_68850 [KCX70_20905] and G_PA14_68870 [KCX70_20915] and G_PA14_43970 [KCX70_10040]

6. 5 10 methylenetetrahydrofolatereductase  NADPH (MTHFR3), EC 1.5.1.20
   2 H+ + Nicotinamide adenine dinucleotide phosphate - reduced + 5,10-Methylenetetrahydrofolate → Nicotinamide adenine dinucleotide phosphate + 5-Methyltetrahydrofolate  (cytosol)
   Genes: G_PA14_05590 [KCX70_20260]

7. Methylenetetrahydrofolate dehydrogenase (NADP) (MTHFD), EC 1.5.1.5, 3.5.4.9
   Nicotinamide adenine dinucleotide phosphate + 5,10-Methylenetetrahydrofolate ⇌ Nicotinamide adenine dinucleotide phosphate - reduced + 5,10-Methenyltetrahydrofolate  (cytosol)
   Genes: G_PA14_41350 [KCX70_12365]

8. Methenyltetrahydrofolate cyclohydrolase (MTHFC), EC 1.5.1.15, 3.5.4.9, 1.5.1.5
   H2O + 5,10-Methenyltetrahydrofolate ⇌ 10-Formyltetrahydrofolate + H+  (cytosol)
   Genes: G_PA14_41350 [KCX70_12365]

9. 5,10-methylenetetrahydrofolate reductase (NADH) (MTHFR2), EC 1.5.1.20
   2 H+ + Nicotinamide adenine dinucleotide - reduced + 5,10-Methylenetetrahydrofolate → Nicotinamide adenine dinucleotide + 5-Methyltetrahydrofolate  (cytosol)
   Genes: G_PA14_05590 [KCX70_20260]

Genes: G_PA14_62850, G_PA14_56060, G_PA14_71530, G_PA14_11810, G_PA14_62570, G_PA14_07600, G_PA14_41350, G_PA14_05590, G_PA14_68860, G_PA14_68850, G_PA14_68870, G_PA14_43970